Model Exported from COBRA Toolbox (emilpaulitz/PCM): pseudo reaction
Organism: an organism or community that the file does not name
13 reactions.

reaction | equation | compartment | EC | gene rule | PMID
PigmentPool (biomass) | 0.1305 beta-Carotene + [PR010401] Chlorophyll_a + 0.3212 [PR010401] Chlorophyll_b + 0.0112 Zeaxanthin + 0.0112 Antheraxanthin + 0.1497 Lutein + 0.0596 neoxanthin + 0.0112 Violaxanthin -> Pigments | chloroplast | - | - | -
BiomassRxn (biomass) | 5 H2O, water + 10 Adenosine 5-triphosphate + NAD+ + 6 NADPH + 2.5 O2, oxygen + Glucose + 5 H+, proton + Pigments + Proteins + Lipid + Starch, X+5 glucose units + Secondary metabolites and precursors prod. in chloroplast -> 5 NADP+ + 10 Adenosine 5-diphosphate + 10 Orthophosphate | chloroplast | - | - | -
ProteinPool (biomass) | 0.252 L-Glutamyl-tRNA(Glu) + 0.301 L-Alanyl-tRNA + 0.262 L-Arginyl-tRNA(Arg) + 0.073 L-Cysteinyl-tRNA(Cys) + 0.267 Glycyl-tRNA(Gly) + 0.341 L-Seryl-tRNA(Ser) + 0.225 L-Lysyl-tRNA + 0.094 L-Methionyl-tRNA + 0.162 L-Asparaginyl-tRNA(Asn) + 0.194 L-Isoleucyl-tRNA(Ile) + 0.257 L-Valyl-tRNA(Val) + 0.209 L-Aspartyl-tRNA(Asp) + 0.105 L-Tyrosyl-tRNA(Tyr) + 0.502 L-Tryptophanyl-tRNA(Trp) + 0.122 L-Prolyl-tRNA(Pro) + 0.147 Glutaminyl-tRNA + 0.094 L-Histidyl-tRNA(His) + 0.377 L-Leucyl-tRNA + 0.156 L-Phenylalanyl-tRNA(Phe) + 0.192 L-Threonyl-tRNA(Thr) -> 0.252 tRNA(Glu) + Proteins + 0.301 tRNA(Ala) + 0.262 tRNA(Arg) + 0.073 tRNA(Cys) + 0.267 tRNA(Gly) + 0.341 tRNA(Ser) + 0.225 tRNA(Lys) + 0.094 tRNA(Met) + 0.162 tRNA(Asn) + 0.194 tRNA(Ile) + 0.257 tRNA(Val) + 0.209 tRNA(Asp) + 0.105 tRNA(Tyr) + 0.502 tRNA(Trp) + 0.122 tRNA(Pro) + 0.147 tRNA(Gln) + 0.094 tRNA(His) + 0.377 tRNA(Leu) + 0.156 tRNA(Phe) + 0.192 tRNA(Thr) | chloroplast | - | - | -
Magnesium Exchange | Magnesium_cation [cytosol] <-> Magnesium_cation [chloroplast] | several | - | - | -
Convert general glucose to alpha-glucose | Glucose -> alpha-D-Glucose | chloroplast | - | - | -
Convert general glucose to beta-glucose | Glucose -> beta-D-Glucose | chloroplast | - | - | -
ATP pyrophosphohydrolase | H2O, water + Adenosine 5-triphosphate -> Diphosphate, Pyrophosphate + Adenosine 5-monophosphate + H+, proton | chloroplast | - | - | -
NADPH:NAD+ oxidoreductase | NAD+ + NADPH <-> NADH + NADP+ | chloroplast | - | - | -
precursorPool (biomass) | 0.1 Glutathione [chloroplast] + 0.1 5,6,7,8-Tetrahydrofolate [chloroplast] + 0.1 Geranyl_diphosphate [chloroplast] + 0.1 Geranylgeranyl_diphosphate [chloroplast] + 0.1 Tetrahydropteroyltri-L-glutamate [chloroplast] + 0.1 Plastoquinone-9 [chloroplast] + 0.1 Xanthoxin [cytosol] + 0.1 4-Aminobenzoate; p-ABA [cytosol] + 0.1 trans-Zeatin riboside [cytosol] + 0.1 FMN; Riboflavin-5-phosphate [chloroplast] + 0.1 FAD; Flavin adenine dinucleotide [chloroplast] + 0.1 Riboflavin [cytosol] + 0.1 Phylloquinone [chloroplast] + 0.1 Isoprene [chloroplast] + 0.1 Isochorismate [cytosol] + 0.1 Strigol [cytosol] <-> Secondary metabolites and precursors prod. in chloroplast [chloroplast] | several | - | - | -
Boundary reactions, chloroplast, leaves the system: H+, proton; H2O, water; (2E,4E,6E)-7-Hydroxy-4-methylhepta-2,4,6-trienal; beta-Ionone.